KBase model GCF_000023125.1: Peptidoglycan biosynthesis
Organism: Dyadobacter fermentans DSM 18053
5 reactions and 3 genes.
The model file names no subsystems; reactions are grouped by the subsystem or pathway that their identifiers have in BiGG, VMH, KEGG or MetaCyc, so a group may be only a fragment of its pathway.

1. Undecaprenyl-diphosphate phosphohydrolase (rxn03901_c0), EC 3.6.1.27
   H2O + Bactoprenyl diphosphate → Phosphate + 2 H+ + Undecaprenylphosphate  (cytosol)
   Genes: DFER_RS06150

2. UDPMurAc(oyl-L-Ala-D-gamma-Glu-L-Lys-D-Ala-D-Ala):undecaprenyl-phosphate phospho-N-acetylmuramoyl-pentapeptide-transferase (rxn03903_c0), EC 2.7.8.13
   Undecaprenylphosphate + UDPMurAc(oyl-L-Ala-D-gamma-Glu-L-Lys-D-Ala-D-Ala) ⇌ UMP + MurAc(oyl-L-Ala-D-gamma-Glu-L-Lys-D-Ala-D-Ala)-diphospho- undecaprenol  (cytosol)
   Genes: DFER_RS17450

3. UDP-N-acetylmuramoyl-L-alanyl-gamma-D-glutamyl-meso-2,6-diaminopimeloyl-D-alanyl-D-alanine:undecaprenyl-phosphate phospho-N-acetylmuramoyl-pentapeptide-transferase (rxn03904_c0), EC 2.7.8.13
   Undecaprenylphosphate + UDP-N-acetylmuramoyl-L-alanyl-D-glutamyl-6-carboxy-L-lysyl-D-alanyl- D-alanine ⇌ UMP + Undecaprenyl-diphospho-N-acetylmuramoyl-L-alanyl-D-glutamyl-meso-2-6-diaminopimeloyl-D-alanyl-D-alanine  (cytosol)
   Genes: DFER_RS17450

4. UDP-N-acetyl-D-glucosamine:undecaprenyl-diphospho-N-acetylmuramoyl-L-alanyl-gamma-D-glutamyl-meso-2,6-diaminopimeloyl-D-alanyl-D-alanine 4-beta-N-acetylglucosaminlytransferase (rxn03408_c0), EC 2.4.1.227
   UDP-N-acetylglucosamine + Undecaprenyl-diphospho-N-acetylmuramoyl-L-alanyl-D-glutamyl-meso-2-6-diaminopimeloyl-D-alanyl-D-alanine ⇌ UDP + Undecaprenyl-diphospho-N-acetylmuramoyl--N-acetylglucosamine-L-ala-D-glu-meso-2-6-diaminopimeloyl-D-ala-D-ala  (cytosol)
   Genes: DFER_RS17300

5. UDP-N-acetyl-D-glucosamine:N-acetyl-alpha-D-muramyl(oyl-L-Ala-gamma-D-Glu-L-Lys-D-Ala-D-Ala)-diphosphoundecaprenol 4-beta-N-acetylglucosaminlytransferase (rxn03933_c0), EC 2.4.1.227
   UDP-N-acetylglucosamine + MurAc(oyl-L-Ala-D-gamma-Glu-L-Lys-D-Ala-D-Ala)-diphospho- undecaprenol ⇌ UDP + Undecaprenyl-diphospho-N-acetylmuramoyl-(N-acetylglucosamine)-L-alanyl-gamma-D-glutamyl-L-lysyl-D-alanyl-D-alanine  (cytosol)
   Genes: DFER_RS17300

Genes: DFER_RS17300, DFER_RS17450, DFER_RS06150